2702.99 (emmamglass/bacterialvaginosis_interactions): Pyruvate metabolism
Organism: Gardnerella vaginalis
4 reactions and 4 genes.
The model file names no subsystems; reactions are grouped by the subsystem or pathway that their identifiers have in BiGG, VMH, KEGG or MetaCyc, so a group may be only a fragment of its pathway.
Gene identifiers with a prefix, such as gvg:HMPREF0421_20633, appear to be sequence matches in KEGG and can belong to other species.

- CoA + Pyruvate <=> Acetyl-CoA + Formate in the cytosol. Pyruvate Formate Lyase (EC 2.3.1.54), encoded by gvg:HMPREF0421_20633.
- (R)-S-Lactoylglutathione + H2O <=> GSH + D-Lactate + H+ in the cytosol. Glyoxalase Ii (EC 3.1.2.6), encoded by ptt:VY86_02615.
- NTP + Pyruvate <=> NDP + Phosphoenolpyruvate + H+ in the cytosol. NTP:pyruvate O2-phosphotransferase (EC 2.7.1.40), encoded by gvg:HMPREF0421_20976.
- Phosphoenolpyruvate + H2O + CO2 <=> Phosphate + Oxaloacetate + H+ in the cytosol. Phosphoenolpyruvate Carboxylase (EC 4.1.1.31), encoded by gvg:HMPREF0421_20155.

Genes: gvg:HMPREF0421_20633, gvg:HMPREF0421_20155, ptt:VY86_02615, gvg:HMPREF0421_20976